Path2Models BMID000000141376: Glyoxylate and dicarboxylate metabolism
Organism: Phenylobacterium zucineum (strain HLK1)
29 reactions and 46 genes.
The model assigns no subsystems; reactions are grouped by the KEGG pathway of their KEGG reaction, so a group may be only a fragment of its pathway. Arrows are two-way because the pipeline did not curate directions.

1. isocitrate hydro-lyase (cis-aconitate-forming), EC 4.2.1.3
   H2O + cis-aconitate(3-) ⇌ isocitrate(3-)  (intracellular)
   Genes: PHZ_c0141

2. isocitrate glyoxylate-lyase (succinate-forming), EC 4.1.3.1
   isocitrate(3-) ⇌ succinate(2-) + glyoxylate  (intracellular)
   Genes: PHZ_c3210

3. acetyl-CoA:glyoxylate C-acetyltransferase (thioester-hydrolysing, carboxymethyl-forming), EC 2.3.3.9, 4.1.3.2
   H2O + acetyl-CoA(4-) + glyoxylate ⇌ H(+) + CoA + (S)-malate  (intracellular)
   Genes: PHZ_c3212

4. (S)-malate:NAD+ oxidoreductase, EC 1.1.1.299, 1.1.1.37, 1.1.1.38
   H(+) + NADH(2-) + oxaloacetate ⇌ NAD(+) + (S)-malate  (intracellular)
   Genes: PHZ_c0152

5. D-Glycerate:NAD+ 2-oxidoreductase, EC 1.1.1.26, 1.1.1.29, 1.1.1.79, 1.1.1.81
   H(+) + NADH(2-) + 3-hydroxypyruvate ⇌ D-glycerate + NAD(+)  (intracellular)
   Genes: PHZ_c2003

6. ATP:(R)-glycerate 3-phosphotransferase, EC 2.7.1.31
   H(+) + 3-phospho-D-glycerate + ADP ⇌ D-glycerate + ATP  (intracellular)
   Genes: PHZ_c1633

7. D-Glycerate:NADP+ 2-oxidoreductase, EC 1.1.1.79, 1.1.1.81, 1.1.1.92
   H(+) + 3-hydroxypyruvate + NADPH ⇌ D-glycerate + NADP(+)  (intracellular)
   Genes: PHZ_c2003

8. glycolate:NADP+ oxidoreductase, EC 1.1.1.26, 1.1.1.79
   H(+) + NADPH + glyoxylate ⇌ glycolate + NADP(+)  (intracellular)
   Genes: PHZ_c2003 or PHZ_c3019 or PHZ_c3020 or PHZ_c3021

9. Glycolate:oxygen 2-oxidoreductase, EC 1.1.3.-, 1.1.3.15
   hydrogen peroxide + glyoxylate ⇌ glycolate + dioxygen  (intracellular)
   Genes: PHZ_c3019 or PHZ_c3020 or PHZ_c3021 or PHZ_c2003

10. 2-Phosphoglycolate phosphohydrolase, EC 3.1.3.18
   H2O + 2-phosphonatoglycolate(3-) ⇌ glycolate + phosphate  (intracellular)
   Genes: PHZ_c1991

11. Glycolate:NAD+ oxidoreductase, EC 1.1.1.26, 1.1.1.29, 1.1.1.79
   H(+) + NADH(2-) + glyoxylate ⇌ glycolate + NAD(+)  (intracellular)
   Genes: PHZ_c2003 or PHZ_c3019 or PHZ_c3020 or PHZ_c3021

12. glycolate:acceptor 2-oxidoreductase, EC 1.1.99.14
   AH2 + glyoxylate ⇌ glycolate + an oxidized electron acceptor  (intracellular)
   Genes: PHZ_c2003 or PHZ_c3019 or PHZ_c3020 or PHZ_c3021

13. methylsuccinyl-CoA:acceptor 2,3-oxidoreductase
   AH2 + mesaconyl-C1-CoA ⇌ methylsuccinyl-CoA + an oxidized electron acceptor  (intracellular)
   Genes: PHZ_c3145

14. glycine synthase, EC 1.4.4.2, 1.8.1.4, 2.1.2.10
   glycine + (6S)-5,6,7,8-tetrahydrofolate + NAD(+) ⇌ NADH(2-) + CO(2) + NH4(+) + (6R)-5,10-methylenetetrahydrofolate  (intracellular)
   Genes: PHZ_c0591 or PHZ_c0592

15. 5,10-Methylenetetrahydrofolate:glycine hydroxymethyltransferase, EC 2.1.2.1
   (6R)-5,10-methylenetetrahydrofolate + H2O + glycine ⇌ L-serine + (6S)-5,6,7,8-tetrahydrofolate  (intracellular)
   Genes: PHZ_c1675 or PHZ_c0592

16. L-Serine:glyoxylate aminotransferase, EC 2.6.1.45
   L-serine + glyoxylate ⇌ glycine + 3-hydroxypyruvate  (intracellular)
   Genes: PHZ_c1675

17. 10-Formyltetrahydrofolate amidohydrolase, EC 3.5.1.10
   H2O + 10-formyltetrahydrofolate(2-) ⇌ H(+) + formate + (6S)-5,6,7,8-tetrahydrofolate  (intracellular)
   Genes: PHZ_c1081 or PHZ_c2415

18. L-Glutamate:ammonia ligase (ADP-forming), EC 6.3.1.2
   H(+) + L-glutamine zwitterion + ADP + phosphate ⇌ NH4(+) + ATP + L-glutamate  (intracellular)
   Genes: PHZ_c1572

19. D-Ribulose 1,5-bisphosphate oxygenase, EC 4.1.1.-, 4.1.1.39
   2 H(+) + 3-phospho-D-glycerate + 2-phosphonatoglycolate(3-) ⇌ D-ribulose 1,5-bisphosphate(4-) + dioxygen  (intracellular)
   Genes: PHZ_c0272 or PHZ_c2866 or PHZ_c2867 or PHZ_c3529

20. (R)-3-Hydroxybutanoyl-CoA:NADP+ oxidoreductase, EC 1.1.1.36
   H(+) + acetoacetyl-CoA(4-) + NADPH ⇌ (R)-3-hydroxybutanoyl-CoA(4-) + NADP(+)  (intracellular)
   Genes: PHZ_c0432 or PHZ_p0110

21. (3R)-3-Hydroxybutanoyl-CoA hydro-lyase, EC 1.1.1.36, 4.2.1.55
   H2O + crotonoyl-CoA(4-) ⇌ (R)-3-hydroxybutanoyl-CoA(4-)  (intracellular)
   Genes: PHZ_c3429

22. 4-hydroxy-2-oxoglutarate glyoxylate-lyase (pyruvate-forming), EC 4.1.1.3, 4.1.2.14, 4.1.3.16
   pyruvate + glyoxylate ⇌ 4-hydroxy-2-oxoglutarate(2-)  (intracellular)
   Genes: PHZ_c3250

23. citrate hydro-lyase (cis-aconitate-forming), EC 4.2.1.3, 4.2.1.4
   H2O + cis-aconitate(3-) ⇌ citrate  (intracellular)
   Genes: PHZ_c0141

24. acetyl-CoA:oxaloacetate C-acetyltransferase (thioester-hydrolysing), EC 2.3.3.1, 2.3.3.3, 4.1.3.7
   H2O + acetyl-CoA(4-) + oxaloacetate ⇌ H(+) + CoA + citrate  (intracellular)
   Genes: PHZ_c0162 or PHZ_c0163 or PHZ_c1765 or PHZ_c0150 or PHZ_c2404

25. Acetyl-CoA:acetyl-CoA C-acetyltransferase, EC 2.3.1.16, 2.3.1.9
   CoA + acetoacetyl-CoA(4-) ⇌ 2 acetyl-CoA(4-)  (intracellular)
   Genes: PHZ_c0431 or PHZ_c0760 or PHZ_c0793 or PHZ_c1098 or PHZ_c1574 or PHZ_c2007 or PHZ_c2363 or PHZ_c2504 or PHZ_c2525 or PHZ_c3218 or PHZ_c3245

26. (R)-Methylmalonyl-CoA CoA-carbonylmutase, EC 5.4.99.2
   succinyl-CoA(5-) ⇌ (R)-methylmalonyl-CoA(5-)  (intracellular)
   Genes: PHZ_c1095 or PHZ_c1096

27. Methylmalonyl-CoA epimerase, EC 5.1.99.1
   (R)-methylmalonyl-CoA(5-) ⇌ (S)-methylmalonyl-CoA(5-)  (intracellular)
   Genes: PHZ_c1787

28. Propanoyl-CoA:carbon-dioxide ligase (ADP-forming), EC 6.4.1.3
   H(+) + (S)-methylmalonyl-CoA(5-) + ADP + phosphate ⇌ ATP + bicarbonate + propionyl-CoA(4-)  (intracellular)
   Genes: PHZ_c1274 or PHZ_c1278

29. (2S)-ethylmalonyl-CoA epimerase, EC 5.1.99.1
   (2S)-ethylmalonyl-CoA ⇌ (S)-ethylmalonyl-CoA  (intracellular)
   Genes: PHZ_c1787

Genes: PHZ_c0141, PHZ_c0162, PHZ_c0163, PHZ_c1765, PHZ_c0150, PHZ_c2404, PHZ_c0152, PHZ_c0431, PHZ_c0760, PHZ_c0793, PHZ_c1098, PHZ_c1574, PHZ_c2007, PHZ_c2363, PHZ_c2504, PHZ_c2525, PHZ_c3218, PHZ_c3245, PHZ_c1572, PHZ_c1633, PHZ_c1675, PHZ_c0592, PHZ_c2003, PHZ_c1095, PHZ_c1096, PHZ_c1787, PHZ_c1274, PHZ_c1278, PHZ_c3212, PHZ_c3250, PHZ_c3210, PHZ_c1081, PHZ_c2415, PHZ_c3019, PHZ_c3020, PHZ_c3021, PHZ_c1991, PHZ_c0432, PHZ_p0110, PHZ_c3429, PHZ_c3145, PHZ_c0591, PHZ_c0272, PHZ_c2866, PHZ_c2867, PHZ_c3529